A KEGG organism pathway
Organism: Planctomyces sp. SH-PL14 (Prokaryotes > Bacteria > Planctomycetota > Planctomyces) (part 2 of 3)
Derived from the reference map by orthology, which does not show that the pathway is active here.

## Reaction sequence 15
9. FMN <=> FAD. ATP + FMN <=> Diphosphate + FAD (R00161, EC 2.7.7.2). Catalysed by riboflavin kinase / FMN adenylyltransferase: ribF.

## Reaction sequence 16 (genes listed for only part of it)
1. L-Glutamyl-tRNA(Glu) <=> (S)-4-Amino-5-oxopentanoate. Reaction R04109 (hemA), as in step 2 of reaction sequence 14.
2. (S)-4-Amino-5-oxopentanoate <=> 5-Aminolevulinate. Reaction R02272 (kat, hemL), as in step 3 of reaction sequence 14.
3. 5-Aminolevulinate <=> Porphobilinogen. Reaction R00036 (hemB), as in step 4 of reaction sequence 14.
4. Porphobilinogen <=> Hydroxymethylbilane. Reaction R00084 (hemC), as in step 5 of reaction sequence 14.
5. Hydroxymethylbilane <=> Uroporphyrinogen III. Reaction R03165 (VT03_09810, nasF), as in step 6 of reaction sequence 14.
6. Uroporphyrinogen III <=> Precorrin 2. 2 S-Adenosyl-L-methionine + Uroporphyrinogen III <=> 2 S-Adenosyl-L-homocysteine + Precorrin 2 (R03194, EC 2.1.1.107). Catalysed by uroporphyrinogen III methyltransferase / synthase: nasF.
7. Precorrin 2 <=> Sirohydrochlorin. Reaction R03947. No gene is listed for this step.
8. Sirohydrochlorin <=> Siroheme. Siroheme + 2 H+ <=> Fe2+ + Sirohydrochlorin (R02864, EC 4.99.1.4). Catalysed by sirohydrochlorin ferrochelatase: cbiX (VT03_25555).

## Reaction sequence 17 (genes listed for only part of it)
1. L-Aspartate <=> 4-Phospho-L-aspartate. Reaction R00480 (lysC), as in step 1 of reaction sequence 3.
2. 4-Phospho-L-aspartate <=> L-Aspartate 4-semialdehyde. Reaction R02291 (asd), as in step 2 of reaction sequence 3.
3. L-Aspartate 4-semialdehyde <=> L-Homoserine. L-Homoserine + NAD+ <=> L-Aspartate 4-semialdehyde + NADH + H+ (R01773, EC 1.1.1.3). Catalysed by homoserine dehydrogenase: hom (VT03_03160). Alternatively: L-Homoserine + NADP+ <=> L-Aspartate 4-semialdehyde + NADPH + H+ (R01775, EC 1.1.1.3). Catalysed by homoserine dehydrogenase: hom.
4. L-Homoserine <=> O-Phospho-L-homoserine. Reaction R01771. No gene is listed for this step.
5. O-Phospho-L-homoserine <=> L-Threonine. O-Phospho-L-homoserine + H2O <=> L-Threonine + Orthophosphate (R01466, EC 4.2.3.1). Catalysed by threonine synthase: thrC (VT03_09735).

## Reaction sequence 18 (genes listed for only part of it)
1. Acetyl-CoA + Oxaloacetate <=> Citrate. Citrate + CoA <=> Acetyl-CoA + H2O + Oxaloacetate (R00351, EC 2.3.3.1, 2.3.3.5). Catalysed by citrate synthase: aarA (VT03_19040), citZ (VT03_25885); 2-methylcitrate synthase: prpC (VT03_16145).
2. Citrate <=> cis-Aconitate. Citrate <=> cis-Aconitate + H2O (R01325, EC 4.2.1.3). Catalysed by aconitate hydratase: acn (VT03_25570).
3. cis-Aconitate <=> Isocitrate. Isocitrate <=> cis-Aconitate + H2O (R01900, EC 4.2.1.3). Catalysed by aconitate hydratase: acn.
4. Isocitrate <=> Glyoxylate. Reaction R00479. No gene is listed for this step.
5. Acetyl-CoA + Glyoxylate => (S)-Malate. Reaction R00472 or R00473 then R10612. No gene is listed for this step.
6. (S)-Malate <=> Oxaloacetate. (S)-Malate + NAD+ <=> Oxaloacetate + NADH + H+ (R00342, EC 1.1.1.37). Catalysed by malate dehydrogenase: mdh (VT03_12825).

## Reaction sequence 19 (genes listed for only part of it)
1. L-Valine <=> 3-Methyl-2-oxobutanoic acid. Reaction R01214 (dat_1, ilvE), as in step 5 of reaction sequence 1.
2. 3-Methyl-2-oxobutanoic acid <=> 2-Dehydropantoate. 5,10-Methylenetetrahydrofolate + 3-Methyl-2-oxobutanoic acid + H2O <=> Tetrahydrofolate + 2-Dehydropantoate (R01226, EC 2.1.2.11). Catalysed by 3-methyl-2-oxobutanoate hydroxymethyltransferase: panB_1 (VT03_26610), panB_2 (VT03_28625).
3. 2-Dehydropantoate <=> (R)-Pantoate. Reaction R02472. No gene is listed for this step.
4. New starting compound: L-Aspartate <=> beta-Alanine. L-Aspartate <=> beta-Alanine + CO2 (R00489, EC 4.1.1.11). Catalysed by aspartate 1-decarboxylase: panD (VT03_27215).
5. (R)-Pantoate + beta-Alanine <=> Pantothenate. ATP + (R)-Pantoate + beta-Alanine <=> AMP + Diphosphate + Pantothenate (R02473, EC 6.3.2.1). Catalysed by pantoate--beta-alanine ligase: panC (VT03_07780).

## Reaction sequence 20
1. Chorismate <=> Prephenate (R01715, EC 5.4.99.5). Catalysed by chorismate mutase: aroH (VT03_15705); chorismate mutase / prephenate dehydratase: pheA (VT03_15915).
2. Prephenate <=> Phenylpyruvate. Prephenate <=> Phenylpyruvate + H2O + CO2 (R01373, EC 4.2.1.51). Catalysed by chorismate mutase / prephenate dehydratase: pheA.
3. Phenylpyruvate <=> L-Phenylalanine. L-Phenylalanine + 2-Oxoglutarate <=> Phenylpyruvate + L-Glutamate (R00694, EC 2.6.1.1, 2.6.1.9). Catalysed by aspartate aminotransferase: VT03_01640, patA_1 (VT03_02850); histidinol-phosphate aminotransferase: hisC.

## Further reactions
* Delta7-Avenasterol <=> 5-Dehydroavenasterol. Delta7-Avenasterol + 2 Ferrocytochrome b5 + Oxygen + 2 H+ <=> 5-Dehydroavenasterol + 2 Ferricytochrome b5 + 2 H2O (R07486, EC 1.14.19.20). Catalysed by Delta7-sterol 5-desaturase: VT03_00340.
* Episterol <=> 5-Dehydroepisterol. Episterol + 2 Ferrocytochrome b5 + Oxygen + 2 H+ <=> 5-Dehydroepisterol + 2 Ferricytochrome b5 + 2 H2O (R07491, EC 1.14.19.20). Catalysed by Delta7-sterol 5-desaturase: VT03_00340.
* 3-Oxo-OPC8-CoA <=> OPC6-CoA. OPC6-CoA + Acetyl-CoA <=> CoA + 3-Oxo-OPC8-CoA (R07891, EC 2.3.1.16). Catalysed by acetyl-CoA acyltransferase: thlA_2 (VT03_18965).
* 3-Oxo-OPC6-CoA <=> OPC4-CoA. OPC4-CoA + Acetyl-CoA <=> CoA + 3-Oxo-OPC6-CoA (R07895, EC 2.3.1.16). Catalysed by acetyl-CoA acyltransferase: thlA_2.
* 3-Oxo-OPC4-CoA <=> (+)-7-Isojasmonic acid CoA. (+)-7-Isojasmonic acid CoA + Acetyl-CoA <=> CoA + 3-Oxo-OPC4-CoA (R07899, EC 2.3.1.16). Catalysed by acetyl-CoA acyltransferase: thlA_2.
* Acetyl-CoA <=> Acetoacetyl-CoA. 2 Acetyl-CoA <=> CoA + Acetoacetyl-CoA (R00238, EC 2.3.1.16, 2.3.1.9). Catalysed by acetyl-CoA C-acetyltransferase: thlA_1 (VT03_13730), thlA_3 (VT03_18980); acetyl-CoA acyltransferase: thlA_2.
* trans-Anhydromevalonate 5-phosphate <=> Isopentenyl phosphate. trans-Anhydromevalonate 5-phosphate <=> Isopentenyl phosphate + CO2 (R12895, EC 4.1.1.126). Catalysed by flavin prenyltransferase: VT03_04245.
* 2-Phosphoglycolate <=> Glycolate. 2-Phosphoglycolate + H2O <=> Glycolate + Orthophosphate (R01334, EC 3.1.3.18). Catalysed by phosphoglycolate phosphatase: gph (VT03_12465).
* Glycolate + Oxygen <=> Glyoxylate + Hydrogen peroxide (R00475, EC 1.1.3.15). Catalysed by glycolate dehydrogenase FAD-linked subunit: VT03_18570; glycolate dehydrogenase FAD-binding subunit: VT03_07590; glycolate dehydrogenase iron-sulfur subunit: lutA_1 (VT03_05575).
* Hydrogen peroxide <=> Oxygen. 2 Hydrogen peroxide <=> Oxygen + 2 H2O (R00009, EC 1.11.1.6). Catalysed by catalase: katE (VT03_31355).
* Glyoxylate + L-Glutamate <=> 2-Oxoglutarate + Glycine. Glycine + 2-Oxoglutarate <=> Glyoxylate + L-Glutamate (R00372, EC 2.6.1.44, 2.6.1.-). Catalysed by alanine-glyoxylate transaminase / serine-glyoxylate transaminase / serine-pyruvate transaminase: pucG (VT03_12840); 2-aminoadipate transaminase: lysN (VT03_11910).
* Glycine <=> L-Serine. 5,10-Methylenetetrahydrofolate + Glycine + H2O <=> Tetrahydrofolate + L-Serine (R00945, EC 2.1.2.1). Catalysed by glycine hydroxymethyltransferase: glyA (VT03_03145).
* L-Serine + Glyoxylate <=> Hydroxypyruvate + Glycine (R00588, EC 2.6.1.45). Catalysed by alanine-glyoxylate transaminase / serine-glyoxylate transaminase / serine-pyruvate transaminase: pucG.
* Glycine <=> Ammonia. Glycine + Tetrahydrofolate + NAD+ <=> 5,10-Methylenetetrahydrofolate + Ammonia + CO2 + NADH + H+ (R01221, EC 1.4.1.27). Catalysed by glycine cleavage system P protein (glycine dehydrogenase) subunit 1: gcvPA (VT03_28805); glycine cleavage system P protein (glycine dehydrogenase) subunit 2: gcvPB (VT03_27045); dihydrolipoyl dehydrogenase: lpd3 (VT03_02170), lpdA (VT03_16690); glycine cleavage system T protein (aminomethyltransferase): gcvT_2 (VT03_28955); glycine cleavage system H protein: gcvH_1 (VT03_06660), gcvH_2 (VT03_28810).
* Demethylmenaquinol <=> Menaquinol. Demethylmenaquinol + S-Adenosyl-L-methionine <=> Menaquinol + S-Adenosyl-L-homocysteine (R09736, EC 2.1.1.163). Catalysed by demethylmenaquinone methyltransferase / 2-methoxy-6-polyprenyl-1,4-benzoquinol methylase: ubiE_5 (VT03_28860).
* 4-Hydroxybenzoate + all-trans-Polyprenyl diphosphate <=> 4-Hydroxy-3-polyprenylbenzoate. all-trans-Polyprenyl diphosphate + 4-Hydroxybenzoate <=> 4-Hydroxy-3-polyprenylbenzoate + Diphosphate (R05000, EC 2.5.1.39). Catalysed by 4-hydroxybenzoate polyprenyltransferase: ubiA (VT03_02465).
* 4-Hydroxy-3-polyprenylbenzoate <=> 2-Polyprenylphenol. 2-Polyprenylphenol + CO2 <=> 4-Hydroxy-3-polyprenylbenzoate (R04985, EC 4.1.1.98). Catalysed by 4-hydroxy-3-polyprenylbenzoate decarboxylase: VT03_09610, ubiD (VT03_28855); flavin prenyltransferase: VT03_04245.
* 2-Methoxy-6-all-trans-polyprenyl-1,4-benzoquinol <=> 5-Methoxy-2-methyl-3-(all-trans-polyprenyl)benzene-1,4-diol. S-Adenosyl-L-methionine + 2-Methoxy-6-all-trans-polyprenyl-1,4-benzoquinol <=> S-Adenosyl-L-homocysteine + 5-Methoxy-2-methyl-3-(all-trans-polyprenyl)benzene-1,4-diol (R09737, EC 2.1.1.201). Catalysed by demethylmenaquinone methyltransferase / 2-methoxy-6-polyprenyl-1,4-benzoquinol methylase: ubiE_5.
* D-Fructose 6-phosphate <=> D-Mannose 6-phosphate. D-Mannose 6-phosphate <=> D-Fructose 6-phosphate (R00772, EC 5.3.1.8). Catalysed by mannose-6-phosphate isomerase: yvyI (VT03_02715), gmuF (VT03_19035).
* D-Mannose 6-phosphate <=> D-Mannose 1-phosphate (R01818, EC 5.4.2.8). Catalysed by phosphomannomutase: algC_1 (VT03_06865).
* D-Mannose 1-phosphate <=> GDP-mannose. GTP + D-Mannose 1-phosphate <=> Diphosphate + GDP-mannose (R00885, EC 2.7.7.13). Catalysed by mannose-1-phosphate guanylyltransferase: algA (VT03_09785).
* Isopenicillin N <=> Penicillin N (R04147, EC 5.1.1.17). Catalysed by isopenicillin-N epimerase: cefD (VT03_15840).
* Tetracycline <=> Chlortetracycline. Tetracycline + FADH2 + Cl- + Oxygen + H+ <=> Chlortetracycline + FAD + 2 H2O (R11478, EC 1.14.19.49). Catalysed by tetracycline 7-halogenase / FADH2 O2-dependent halogenase: VT03_06115.
* Anthraniloyl-CoA <=> 2-Methylquinolin-4-ol. Anthraniloyl-CoA + 2 Malonyl-CoA <=> 2-Methylquinolin-4-ol + 3 CO2 + 3 CoA (R12049, EC 2.3.1.-). Catalysed by acyl carrier protein: VT03_09875, acpP_1 (VT03_12225), VT03_12570, acpP_3 (VT03_29800).
* Indoleglycerol phosphate <=> Indole. Indoleglycerol phosphate <=> Indole + D-Glyceraldehyde 3-phosphate (R02340, EC 4.2.1.20). Catalysed by tryptophan synthase alpha chain: trpA; tryptophan synthase beta chain: trpB.
* L-Methionine <=> S-Adenosyl-L-methionine. Orthophosphate + Diphosphate + S-Adenosyl-L-methionine <=> ATP + L-Methionine + H2O (R00177, EC 2.5.1.6). Catalysed by S-adenosylmethionine synthetase: metK (VT03_04385).
* dTDP-3,4-dioxo-2,6-dideoxy-D-glucose <=> dTDP-3-amino-2,3,6-trideoxy-4-keto-D-glucose. dTDP-3,4-dioxo-2,6-dideoxy-D-glucose + L-Glutamate <=> dTDP-3-amino-2,3,6-trideoxy-4-keto-D-glucose + 2-Oxoglutarate (R06631, EC 2.6.1.-). Catalysed by dTDP-3-amino-2,3,6-trideoxy-4-keto-D-glucose/dTDP-3-amino-3,4,6-trideoxy-alpha-D-glucose/dTDP-2,6-dideoxy-D-kanosamine transaminase: fdtB (VT03_24275).
* Monodechloroaminopyrrolnitrin <=> Aminopyrrolnitrin. Monodechloroaminopyrrolnitrin + FADH2 + Cl- + Oxygen + H+ <=> Aminopyrrolnitrin + FAD + 2 H2O (R11106, EC 1.14.19.-). Catalysed by tetracycline 7-halogenase / FADH2 O2-dependent halogenase: VT03_06115.
* dTDP-3-oxo-4,6-dideoxy-D-glucose <=> dTDP-3-amino-3,4,6-trideoxy-D-glucose. dTDP-3-oxo-4,6-dideoxy-D-glucose + L-Glutamate <=> dTDP-3-amino-3,4,6-trideoxy-D-glucose + 2-Oxoglutarate (R06426, EC 2.6.1.106). Catalysed by dTDP-3-amino-2,3,6-trideoxy-4-keto-D-glucose/dTDP-3-amino-3,4,6-trideoxy-alpha-D-glucose/dTDP-2,6-dideoxy-D-kanosamine transaminase: fdtB.
* dTDP-3-oxo-2,6-dideoxy-D-glucose <=> dTDP-2,6-dideoxy-D-kanosamine (R08928). Catalysed by dTDP-3-amino-2,3,6-trideoxy-4-keto-D-glucose/dTDP-3-amino-3,4,6-trideoxy-alpha-D-glucose/dTDP-2,6-dideoxy-D-kanosamine transaminase: fdtB.
* Fe-coproporphyrin III <=> Heme. Fe-coproporphyrin III + 2 Hydrogen peroxide <=> Heme + 2 CO2 + 4 H2O (R11522, EC 1.3.98.5). Catalysed by hydrogen peroxide-dependent heme synthase: VT03_27570.
* L-Arogenate <=> L-Phenylalanine. L-Arogenate <=> L-Phenylalanine + H2O + CO2 (R00691, EC 4.2.1.51). Catalysed by chorismate mutase / prephenate dehydratase: pheA.
* trans,trans-Farnesyl diphosphate <=> di-trans,poly-cis-Undecaprenyl diphosphate. trans,trans-Farnesyl diphosphate + 8 Isopentenyl diphosphate <=> di-trans,poly-cis-Undecaprenyl diphosphate + 8 Diphosphate (R06447, EC 2.5.1.31). Catalysed by undecaprenyl diphosphate synthase: uppS (VT03_00015).
* Acyl-carrier protein + Malonyl-CoA <=> Malonyl-[acyl-carrier protein]. Malonyl-CoA + Acyl-carrier protein <=> CoA + Malonyl-[acyl-carrier protein] (R01626, EC 2.3.1.39). Catalysed by [acyl-carrier-protein] S-malonyltransferase: fabD (VT03_03450).
* Acetyl-CoA <=> Malonyl-CoA. ATP + Acetyl-CoA + HCO3- <=> ADP + Orthophosphate + Malonyl-CoA (R00742, EC 6.4.1.2). Catalysed by acetyl-CoA carboxylase, biotin carboxylase subunit: accC (VT03_13250); acetyl-CoA carboxylase carboxyl transferase subunit alpha: accA (VT03_27775); acetyl-CoA carboxylase carboxyl transferase subunit beta: accD (VT03_30035); acetyl-CoA carboxylase biotin carboxyl carrier protein: accB (VT03_13255).
* Acetaldehyde <=> Acetate. Acetaldehyde + NAD+ + H2O <=> Acetate + NADH + H+ (R00710, EC 1.2.1.3). Catalysed by aldehyde dehydrogenase (NAD+): gbsA (VT03_04155), puuC (VT03_07540).
* Acetate <=> Acetyl-CoA. ATP + Acetate + CoA <=> AMP + Diphosphate + Acetyl-CoA (R00235, EC 6.2.1.1). Catalysed by acetyl-CoA synthetase: acs (VT03_13735), acsA_1 (VT03_15390), acsA_2 (VT03_15465).
* Propanoyl-CoA + Acetyl-CoA <=> 2-Methylacetoacetyl-CoA. Propanoyl-CoA + Acetyl-CoA <=> CoA + 2-Methylacetoacetyl-CoA (R00927, EC 2.3.1.16). Catalysed by acetyl-CoA acyltransferase: thlA_2.
* Malonyl-CoA <=> Dodecanoyl-[acyl-carrier protein]. Malonyl-CoA + Acetyl-CoA <=> Dodecanoyl-[acyl-carrier protein] (R11671). Catalysed by 3-oxoacyl-[acyl-carrier protein] reductase: fabG_1 (VT03_01540), fabG_2 (VT03_07165), fabG_7 (VT03_12220), fabG_9 (VT03_20325); enoyl-[acyl-carrier protein] reductase I: fabI_1 (VT03_04070), fabI_2 (VT03_06460); [acyl-carrier-protein] S-malonyltransferase: fabD.
* L-Aspartate <=> Oxaloacetate. L-Aspartate + 2-Oxoglutarate <=> Oxaloacetate + L-Glutamate (R00355, EC 2.6.1.1). Catalysed by aspartate aminotransferase: VT03_01640, patA_1.
* Oxaloacetate <=> Phosphoenolpyruvate. ATP + Oxaloacetate <=> ADP + Phosphoenolpyruvate + CO2 (R00341, EC 4.1.1.49). Catalysed by phosphoenolpyruvate carboxykinase (ATP): pckA (VT03_30050).
* Glycerone phosphate <=> sn-Glycerol 1-phosphate. sn-Glycerol 1-phosphate + NAD+ <=> Glycerone phosphate + NADH + H+ (R05679, EC 1.1.1.261). Catalysed by glycerol-1-phosphate dehydrogenase [NAD(P)+]: egsA (VT03_10495).
* Glycerone phosphate <=> sn-Glycerol 1-phosphate. sn-Glycerol 1-phosphate + NADP+ <=> Glycerone phosphate + NADPH + H+ (R05680, EC 1.1.1.261). Catalysed by glycerol-1-phosphate dehydrogenase [NAD(P)+]: egsA.
* Pyruvate <=> Phosphoenolpyruvate. ATP + Pyruvate <=> ADP + Phosphoenolpyruvate (R00200, EC 2.7.1.40). Catalysed by pyruvate kinase: pyk (VT03_32055).
* Pyruvate <=> Acetyl-CoA. Pyruvate + CoA + NAD+ <=> Acetyl-CoA + CO2 + NADH + H+ (R00209, EC 1.2.1.104). Catalysed by pyruvate dehydrogenase E1 component: aceE (VT03_00555); dihydrolipoyl dehydrogenase: lpd3, lpdA; pyruvate dehydrogenase E2 component (dihydrolipoyllysine-residue acetyltransferase): aceF (VT03_03265).
* 4-Coumarate <=> 4-Hydroxystyrene. 4-Coumarate <=> 4-Hydroxystyrene + CO2 (R02952, EC 4.1.1.102). Catalysed by flavin prenyltransferase: VT03_04245.
* L-Tyrosine <=> 3-(4-Hydroxyphenyl)pyruvate. L-Tyrosine + 2-Oxoglutarate <=> 3-(4-Hydroxyphenyl)pyruvate + L-Glutamate (R00734, EC 2.6.1.1, 2.6.1.9). Catalysed by aspartate aminotransferase: VT03_01640, patA_1; histidinol-phosphate aminotransferase: hisC.
* Dimethylallyl diphosphate <=> tRNA containing 6-isopentenyladenosine. Dimethylallyl diphosphate + tRNA adenine <=> Diphosphate + tRNA containing 6-isopentenyladenosine (R01122, EC 2.5.1.75). Catalysed by tRNA dimethylallyltransferase: miaA (VT03_02775).
* Dimethylallyl diphosphate <=> 1-Hydroxy-2-methyl-2-butenyl 4-diphosphate. Dimethylallyl diphosphate + 2 Oxidized ferredoxin + H2O <=> 1-Hydroxy-2-methyl-2-butenyl 4-diphosphate + 2 Reduced ferredoxin + 2 H+ (R08210, EC 1.17.7.4). Catalysed by 4-hydroxy-3-methylbut-2-en-1-yl diphosphate reductase: ispH.
* Chorismate <=> 3-[(1-Carboxyvinyl)oxy]benzoate. Chorismate <=> 3-[(1-Carboxyvinyl)oxy]benzoate + H2O (R10666, EC 4.2.1.151). Catalysed by chorismate dehydratase: mqnA (VT03_16110).
* 3-[(1-Carboxyvinyl)oxy]benzoate <=> 6-Amino-6-deoxyfutalosine. S-Adenosyl-L-methionine + 3-[(1-Carboxyvinyl)oxy]benzoate + H2O <=> 6-Amino-6-deoxyfutalosine + L-Methionine + HCO3- (R10667, EC 2.5.1.120). Catalysed by aminodeoxyfutalosine synthase: mqnE_1 (VT03_28800).
* Dehypoxanthine futalosine <=> Cyclic dehypoxanthine futalosine. Dehypoxanthine futalosine + S-Adenosyl-L-methionine <=> Cyclic dehypoxanthine futalosine + 5'-Deoxyadenosine + L-Methionine (R08588, EC 1.21.98.1). Catalysed by cyclic dehypoxanthinyl futalosine synthase: mqnE_2 (VT03_29180).
* Cyclic dehypoxanthine futalosine <=> 1,4-Dihydroxy-6-naphthoate. Cyclic dehypoxanthine futalosine <=> 1,4-Dihydroxy-6-naphthoate + Glycerone (R08589, EC 4.1.99.29). Catalysed by 5,8-dihydroxy-2-naphthoate synthase: mqnD (VT03_25775).
* Menaquinone <=> Menaquinol. Menaquinone + H+ + NADH <=> Menaquinol + NAD+ (R02964, EC 1.6.5.2). Catalysed by NAD(P)H dehydrogenase (quinone): VT03_09375.
* Menaquinol <=> 2,3-Epoxymenaquinone. 2,3-Epoxymenaquinone + Gla protein + H2O <=> Menaquinol + Gla protein precursor + CO2 + Oxygen (R09991, EC 4.1.1.90). Catalysed by vitamin K-dependent gamma-carboxylase: VT03_27170.
* 6-Amino-6-deoxyfutalosine <=> Futalosine. 6-Amino-6-deoxyfutalosine + H2O <=> Futalosine + Ammonia (R10695, EC 3.5.4.40). Catalysed by aminodeoxyfutalosine deaminase: VT03_09770.
* Phylloquinol <=> Phylloquinone. Phylloquinone + NADH + H+ <=> Phylloquinol + NAD+ (R03816, EC 1.6.5.2). Catalysed by NAD(P)H dehydrogenase (quinone): VT03_09375.
* Phylloquinol <=> Vitamin K1 epoxide. Gla protein + Vitamin K1 epoxide + H2O <=> Gla protein precursor + Phylloquinol + CO2 + Oxygen (R05144, EC 4.1.1.90). Catalysed by vitamin K-dependent gamma-carboxylase: VT03_27170.
* (S)-2-Acetolactate <=> (R)-Acetoin. (S)-2-Acetolactate <=> (R)-Acetoin + CO2 (R02948, EC 4.1.1.5). Catalysed by acetolactate decarboxylase: alsD (VT03_10420).
* 2-Oxoglutarate <=> Succinyl-CoA. 2-Oxoglutarate + CoA + NAD+ <=> Succinyl-CoA + CO2 + NADH + H+ (R08549, EC 1.2.1.105). Catalysed by 2-oxoglutarate dehydrogenase E1 component: sucA (VT03_30055); dihydrolipoyl dehydrogenase: lpd3, lpdA; 2-oxoglutarate dehydrogenase E2 component (dihydrolipoamide succinyltransferase): sucB (VT03_02175).
* L-Glutamate <=> 2-Oxoglutarate. 2 L-Glutamate + NADP+ <=> L-Glutamine + 2-Oxoglutarate + NADPH + H+ (R00114, EC 1.4.1.13). Catalysed by glutamate synthase (NADPH) large chain: gltB_2 (VT03_28650); glutamate synthase (NADPH) small chain: gltB_1 (VT03_28645).
* L-Glutamate <=> L-Glutamyl 5-phosphate. ATP + L-Glutamate <=> ADP + L-Glutamyl 5-phosphate (R00239, EC 2.7.2.11). Catalysed by glutamate 5-kinase: proB (VT03_12915).
* L-Glutamate <=> N-Acetyl-L-glutamate. Acetyl-CoA + L-Glutamate <=> CoA + N-Acetyl-L-glutamate (R00259, EC 2.3.1.1). Catalysed by amino-acid N-acetyltransferase: argA (VT03_06450); glutamate N-acetyltransferase / amino-acid N-acetyltransferase: argJ (VT03_30460).
* N-Acetyl-L-glutamate <=> N-Acetyl-L-glutamate 5-phosphate. ATP + N-Acetyl-L-glutamate <=> ADP + N-Acetyl-L-glutamate 5-phosphate (R02649, EC 2.7.2.8). Catalysed by acetylglutamate kinase: argB (VT03_01645).
* Links L-2,4-Diaminobutanoate and 1,3-Diaminopropane. L-2,4-Diaminobutanoate <=> 1,3-Diaminopropane + CO2 (R07650, EC 4.1.1.86). Catalysed by L-2,4-diaminobutyrate decarboxylase: ddc (VT03_07720).
* Uroporphyrinogen I <=> Coproporphyrinogen I. Uroporphyrinogen I <=> Coproporphyrinogen I + 4 CO2 (R04972, EC 4.1.1.37). Catalysed by uroporphyrinogen decarboxylase: hemE.
* Coproporphyrinogen III <=> Coproporphyrin III. Coproporphyrinogen III + 3 Oxygen <=> Coproporphyrin III + 3 Hydrogen peroxide (R04178, EC 1.3.3.15). Catalysed by protoporphyrinogen/coproporphyrinogen III oxidase: hemY.
* Protoporphyrin <=> Magnesium protoporphyrin. ATP + Protoporphyrin + Magnesium cation + H2O <=> ADP + Orthophosphate + Magnesium protoporphyrin + 2 H+ (R03877, EC 6.6.1.1). Catalysed by magnesium chelatase subunit I: VT03_24445.
* Heme <=> Heme O. Heme + H2O + trans,trans-Farnesyl diphosphate <=> Heme O + Diphosphate (R07411, EC 2.5.1.141). Catalysed by heme o synthase: ctaB (VT03_28900).
* Heme O <=> Heme A. Heme O + H2O + 2 Acceptor <=> Heme A + 2 Reduced acceptor (R07412, EC 1.17.99.9). Catalysed by heme a synthase: ctaA (VT03_28905).
* 3-Phospho-D-glycerate <=> 3-Phospho-D-glyceroyl phosphate. ATP + 3-Phospho-D-glycerate <=> ADP + 3-Phospho-D-glyceroyl phosphate (R01512, EC 2.7.2.3). Catalysed by phosphoglycerate kinase: pgk (VT03_04880).
* 3-Phospho-D-glycerate <=> 3-Phosphonooxypyruvate. 3-Phospho-D-glycerate + NAD+ <=> 3-Phosphonooxypyruvate + NADH + H+ (R01513, EC 1.1.1.95). Catalysed by D-3-phosphoglycerate dehydrogenase / 2-oxoglutarate reductase: hprA_2 (VT03_15565), serA_1 (VT03_17420).
* L-Serine <=> Pyruvate. L-Serine <=> Pyruvate + Ammonia (R00220, EC 4.3.1.19). Catalysed by threonine dehydratase: ilvA (VT03_31315).
* O-Phospho-L-serine <=> 3-Phosphonooxypyruvate. O-Phospho-L-serine + 2-Oxoglutarate <=> 3-Phosphonooxypyruvate + L-Glutamate (R04173, EC 2.6.1.52). Catalysed by phosphoserine aminotransferase: serC (VT03_04085).
* L-Homocysteine <=> L-Methionine. 5-Methyltetrahydrofolate + L-Homocysteine <=> Tetrahydrofolate + L-Methionine (R00946, EC 2.1.1.13). Catalysed by 5-methyltetrahydrofolate--homocysteine methyltransferase: metH (VT03_00610).
* 2-(2'-Methylthio)ethylmalic acid <=> 3-(2'-Methylthio)ethylmalic acid (R08620, EC 4.2.1.170). Catalysed by 3-isopropylmalate/(R)-2-methylmalate dehydratase large subunit: leuC.
* 2-Oxo-5-methylthiopentanoic acid <=> Homomethionine. 2-Oxo-5-methylthiopentanoic acid + L-Amino acid <=> Homomethionine + 2-Oxo acid (R08622, EC 2.6.1.-). Catalysed by branched-chain amino acid aminotransferase: dat_1, ilvE.
* D-Glycerate <=> 2-Phospho-D-glycerate. D-Glycerate + ATP <=> 2-Phospho-D-glycerate + ADP (R08572, EC 2.7.1.165). Catalysed by glycerate 2-kinase: ttuD (VT03_29360).
* 2-Phospho-D-glycerate <=> Phosphoenolpyruvate. 2-Phospho-D-glycerate <=> Phosphoenolpyruvate + H2O (R00658, EC 4.2.1.11). Catalysed by enolase 1/2/3: eno (VT03_07595).
* 2-Phospho-D-glycerate <=> 3-Phospho-D-glycerate (R01518, EC 5.4.2.12). Catalysed by 2,3-bisphosphoglycerate-independent phosphoglycerate mutase: VT03_03855, VT03_26160.
* Ammonia <=> L-Glutamine. L-Glutamine + H2O <=> L-Glutamate + Ammonia (R00256, EC 3.5.1.2, 6.3.5.5). Catalysed by carbamoyl-phosphate synthase large subunit: carB; carbamoyl-phosphate synthase small subunit: carA; phosphoribosylformylglycinamidine synthase subunit PurQ / glutaminase: purL_2 (VT03_15505).
* L-Proline <=> (S)-1-Pyrroline-5-carboxylate. L-Proline + NAD+ <=> (S)-1-Pyrroline-5-carboxylate + NADH + H+ (R01248, EC 1.5.1.2). Catalysed by pyrroline-5-carboxylate reductase: proC (VT03_12755).
* L-Proline <=> (S)-1-Pyrroline-5-carboxylate. L-Proline + NADP+ <=> (S)-1-Pyrroline-5-carboxylate + NADPH + H+ (R01251, EC 1.5.1.2). Catalysed by pyrroline-5-carboxylate reductase: proC.
* L-Proline <=> (S)-1-Pyrroline-5-carboxylate. L-Proline + Quinone <=> (S)-1-Pyrroline-5-carboxylate + Hydroquinone (R01253, EC 1.5.5.2). Catalysed by proline dehydrogenase: putA (VT03_25895); RHH-type transcriptional regulator, proline utilization regulon repressor / proline dehydrogenase / delta 1-pyrroline-5-carboxylate dehydrogenase: rocA1 (VT03_25975).
* ATP + Glycerol <=> ADP + sn-Glycerol 3-phosphate (R00847, EC 2.7.1.30). Catalysed by glycerol kinase: glpK (VT03_07550).
* Links D-Glyceraldehyde and D-Glycerate. D-Glyceraldehyde + NAD+ + H2O <=> D-Glycerate + NADH + H+ (R01752, EC 1.2.1.3). Catalysed by aldehyde dehydrogenase (NAD+): gbsA, puuC.
* Links Triacylglycerol and 1,2-Diacyl-sn-glycerol. Triacylglycerol + H2O <=> 1,2-Diacyl-sn-glycerol + Fatty acid (R02250, EC 3.1.1.3). Catalysed by triacylglycerol lipase: VT03_04130.
* CDP-diacylglycerol <=> Phosphatidylserine. CDP-diacylglycerol + L-Serine <=> CMP + Phosphatidylserine (R01800, EC 2.7.8.8). Catalysed by CDP-diacylglycerol---serine O-phosphatidyltransferase: VT03_00025.
* Phosphatidylserine <=> Phosphatidylethanolamine. Phosphatidylserine <=> Phosphatidylethanolamine + CO2 (R02055, EC 4.1.1.65). Catalysed by phosphatidylserine decarboxylase: VT03_09450.

The pathway described above: Biosynthesis of secondary metabolites - Planctomyces sp. SH-PL14
KEGG pathway pls01110
